One subsystem of KBase model GCF_000196675.1, a genome-scale metabolic model of Pseudonocardia benzenivorans CB1190: 37 reactions and 35 genes.
The model file names no subsystems; reactions are grouped by the subsystem or pathway that their identifiers have in BiGG, VMH, KEGG or MetaCyc, so a group may be only a fragment of its pathway.

1. ATP:CMP phosphotransferase, EC 2.7.4.14, 2.7.4.25
   ATP + CMP + H+ ⇌ ADP + CDP  (cytosol)
   Genes: PSED_RS19000

2. ATP:CDP phosphotransferase, EC 2.7.4.6
   ATP + CDP ⇌ ADP + CTP  (cytosol)
   Genes: PSED_RS09925

3. CTP aminohydrolase, EC 3.5.4.13
   H2O + CTP + H+ → NH3 + UTP  (cytosol)
   Genes: PSED_RS32700

4. UTP:cytidine 5'-phosphotransferase, EC 2.7.1.48
   UTP + Cytidine ⇌ UDP + CMP + H+  (cytosol)
   Genes: PSED_RS31075

5. ATP:UDP phosphotransferase, EC 2.7.4.6
   ATP + UDP ⇌ ADP + UTP  (cytosol)
   Genes: PSED_RS09925

6. 2'-Deoxyuridine 5'-triphosphate:oxydized-thioredoxin 2'-oxidoreductase, EC 1.17.4.2
   CTP + trdrd → H2O + dCTP + trdox  (cytosol)

7. ATP:dCDP phosphotransferase, EC 2.7.4.6
   ATP + dCDP ⇌ ADP + dCTP  (cytosol)
   Genes: PSED_RS09925

8. dCTP aminohydrolase, EC 3.5.4.13
   H2O + H+ + dCTP → NH3 + dUTP  (cytosol)
   Genes: PSED_RS32700

9. ATP:dUDP phosphotransferase, EC 2.7.4.6
   ATP + dUDP ⇌ ADP + dUTP  (cytosol)
   Genes: PSED_RS09925

10. dUTP nucleotidohydrolase, EC 3.6.1.19, 3.6.1.23
   H2O + dUTP → PPi + 2 H+ + dUMP  (cytosol)
   Genes: PSED_RS15285

11. 2'-Deoxyuridine 5'-monophosphate phosphohydrolase, EC 3.1.3.5
   H2O + dUMP → Phosphate + Deoxyuridine  (cytosol)
   Genes: PSED_RS30635

12. deoxyuridine:orthophosphate 2-deoxy-D-ribosyltransferase, EC 2.4.2.1, 2.4.2.23, 2.4.2.3
   Phosphate + Deoxyuridine ⇌ Uracil + deoxyribose-1-phosphate  (cytosol)
   Genes: PSED_RS26350

13. uracil hydro-lyase (adding D-ribose 5-phosphate;pseudouridine-5'-phosphate-forming), EC 3.2.-.-, 4.2.1.70
   Uracil + ribose-5-phosphate → H2O + Pseudouridine 5'-phosphate  (cytosol)
   Genes: (PSED_RS26890 and PSED_RS23290) or (PSED_RS14145 and PSED_RS20225)

14. UMP:diphosphate phospho-alpha-D-ribosyltransferase, EC 2.4.2.9
   Uracil + PRPP → PPi + H+ + UMP  (cytosol)
   Genes: PSED_RS26370 and PSED_RS17600

15. GTP:uridine 5'-phosphotransferase, EC 2.7.1.48
   GTP + Uridine ⇌ GDP + H+ + UMP  (cytosol)
   Genes: PSED_RS31075

16. ATP:uridine 5'-phosphotransferase, EC 2.7.1.48
   ATP + Uridine ⇌ ADP + H+ + UMP  (cytosol)
   Genes: PSED_RS31075

17. ITP:uridine 5'-phosphotransferase, EC 2.7.1.48
   ITP + Uridine ⇌ H+ + IDP + UMP  (cytosol)
   Genes: PSED_RS31075

18. ITP:cytidine 5'-phosphotransferase, EC 2.7.1.48
   ITP + Cytidine ⇌ CMP + H+ + IDP  (cytosol)
   Genes: PSED_RS19000

19. Uridine:phosphate alpha-D-ribosyltransferase, EC 2.4.2.2, 2.4.2.3
   Phosphate + Uridine ⇌ Uracil + Ribose 1-phosphate  (cytosol)
   Genes: PSED_RS21735

20. 5,10-Methylenetetrahydrofolate:dUMP C-methyltransferase, EC 2.1.1.45
   5-10-Methylenetetrahydrofolate + dUMP → dTMP + Dihydrofolate  (cytosol)

21. ATP:dTMP phosphotransferase, EC 2.7.4.12, 2.7.4.13, 2.7.4.9
   ATP + H+ + dTMP ⇌ ADP + dTDP  (cytosol)
   Genes: PSED_RS34490 and PSED_RS25860 and PSED_RS32285

22. ATP:dTDP phosphotransferase, EC 2.7.4.6
   ATP + dTDP ⇌ ADP + TTP  (cytosol)
   Genes: PSED_RS09925

23. NADPH:oxidized-thioredoxin oxidoreductase, EC 1.6.4.5, 1.8.1.9
   NADPH + H+ + trdox ⇌ NADP + trdrd  (cytosol)
   Genes: PSED_RS20075 and PSED_RS33240 and PSED_RS11120 and PSED_RS27375 and PSED_RS25670 and PSED_RS21380 and PSED_RS17255

24. ATP:dCMP phosphotransferase, EC 2.7.4.14, 2.7.4.25
   ATP + H+ + dCMP ⇌ ADP + dCDP  (cytosol)
   Genes: PSED_RS19000

25. Cytosine aminohydrolase, EC 3.5.4.1
   H2O + H+ + Cytosine → NH3 + Uracil  (cytosol)
   Genes: PSED_RS26835

26. Orotidine-5'-phosphate:diphosphate phospho-alpha-D-ribosyl-transferase, EC 2.4.2.10
   PRPP + Orotate → PPi + H+ + Orotidylic acid  (cytosol)
   Genes: PSED_RS32540

27. orotidine-5'-phosphate carboxy-lyase (UMP-forming), EC 4.1.1.23
   H+ + Orotidylic acid → CO2 + UMP  (cytosol)
   Genes: PSED_RS17575

28. (S)-Dihydroorotate amidohydrolase, EC 3.5.2.3
   H2O + S-Dihydroorotate ⇌ H+ + N-Carbamoyl-L-aspartate  (cytosol)
   Genes: PSED_RS17590

29. GTP:cytidine 5'-phosphotransferase, EC 2.7.1.-, 2.7.1.48
   GTP + Cytidine ⇌ GDP + CMP + H+  (cytosol)
   Genes: PSED_RS31075

30. 5-Methylcytosine aminohydrolase, EC 3.5.4.1
   H2O + H+ + 5-Methylcytosine → NH3 + Thymine  (cytosol)
   Genes: PSED_RS26835

31. hydrogen-carbonate:L-glutamine amido-ligase (ADP-forming, carbamate-phosphorylating), EC 6.3.5.5
   H2O + 2 ATP + L-Glutamine + H2CO3 → 2 ADP + Phosphate + L-Glutamate + 2 H+ + Carbamoylphosphate  (cytosol)
   Genes: PSED_RS17580

32. Carbamoyl-phosphate:L-aspartate carbamoyltransferase, EC 2.1.3.2
   L-Aspartate + Carbamoylphosphate → Phosphate + H+ + N-Carbamoyl-L-aspartate  (cytosol)
   Genes: PSED_RS17595

33. ATP:cytidine 5'-phosphotransferase, EC 2.7.1.-, 2.7.1.213, 2.7.1.48
   ATP + Cytidine ⇌ ADP + CMP + H+  (cytosol)
   Genes: PSED_RS31075

34. Deoxycytidine aminohydrolase, EC 3.5.4.14, 3.5.4.5
   H2O + H+ + Deoxycytidine → NH3 + Deoxyuridine  (cytosol)
   Genes: PSED_RS22400

35. 5,6-Dihydrouracil amidohydrolase, EC 3.5.2.2
   H2O + Hydrouracil → H+ + 3-Ureidopropanoate  (cytosol)
   Genes: PSED_RS03475 and PSED_RS15125 and PSED_RS20740 and PSED_RS15150

36. Cytidine aminohydrolase, EC 3.5.4.5
   H2O + H+ + Cytidine ⇌ NH3 + Uridine  (cytosol)
   Genes: PSED_RS22400

37. 5,6-Dihydrothymine amidohydrolase, EC 3.5.2.2
   H2O + Dihydrothymine → H+ + 3-Ureidoisobutyrate  (cytosol)
   Genes: PSED_RS03475 and PSED_RS15125 and PSED_RS20740 and PSED_RS15150

Genes: PSED_RS19000, PSED_RS09925, PSED_RS17575, PSED_RS26835, PSED_RS32540, PSED_RS17590, PSED_RS31075, PSED_RS26890, PSED_RS23290, PSED_RS14145, PSED_RS20225, PSED_RS26370, PSED_RS17600, PSED_RS17595, PSED_RS32700, PSED_RS17580, PSED_RS21735, PSED_RS22400, PSED_RS03475, PSED_RS15125, PSED_RS20740, PSED_RS15150, PSED_RS30635, PSED_RS26350, PSED_RS15285, PSED_RS34490, PSED_RS25860, PSED_RS32285, PSED_RS20075, PSED_RS33240, PSED_RS11120, PSED_RS27375, PSED_RS25670, PSED_RS21380, PSED_RS17255

Subsystem: Pyrimidine metabolism